A KEGG organism pathway
Organism: Proteus hauseri (Prokaryotes > Bacteria > Enterobacteria > Proteus) (part 6 of 8)
Projected from a reference pathway through KEGG orthologs, so not all of it need apply to this organism.

Further reactions:
  Retinol <=> Retinal. Retinol + NAD+ <=> Retinal + NADH + H+ (R02124, EC 1.1.1.1). Catalysed by S-(hydroxymethyl)glutathione dehydrogenase / alcohol dehydrogenase: PH4a_12000.
  CoA <=> Acyl-carrier protein. CoA + Apo-[acyl-carrier protein] <=> Adenosine 3',5'-bisphosphate + Acyl-carrier protein (R01625, EC 2.7.8.7). Catalysed by holo-[acyl-carrier protein] synthase: acpS (PH4a_01650).
  Acyl-carrier protein <=> Pantetheine 4'-phosphate. Acyl-carrier protein + H2O <=> Pantetheine 4'-phosphate + Apo-[acyl-carrier protein] (R01623, EC 3.1.4.14). Catalysed by acyl carrier protein phosphodiesterase: PH4a_10370.
  Pantetheine 4'-phosphate <=> Dephospho-CoA. Dephospho-CoA + H2O <=> Pantetheine 4'-phosphate + AMP (R03036, EC 3.6.1.9). Catalysed by nucleoside triphosphate diphosphatase: PH4a_11060.
  (S)-3-Hydroxybutanoyl-CoA <=> (R)-3-Hydroxybutanoyl-CoA (R03276, EC 5.1.2.3). Catalysed by 3-hydroxyacyl-CoA dehydrogenase / enoyl-CoA hydratase / 3-hydroxybutyryl-CoA epimerase: PH4a_00795; 3-hydroxyacyl-CoA dehydrogenase / enoyl-CoA hydratase / 3-hydroxybutyryl-CoA epimerase / enoyl-CoA isomerase: PH4a_09125.
  Propanoyl-CoA <=> Propanoyl phosphate. Propanoyl-CoA + Orthophosphate <=> Propanoyl phosphate + CoA (R00921, EC 2.3.1.8). Catalysed by phosphate acetyltransferase: PH4a_00575; putative phosphotransacetylase: PH4a_05105.
  Propanoyl-CoA <=> 2-Methylacetoacetyl-CoA. Propanoyl-CoA + Acetyl-CoA <=> CoA + 2-Methylacetoacetyl-CoA (R00927, EC 2.3.1.16). Catalysed by acetyl-CoA acyltransferase: PH4a_00800, PH4a_09120.
  Fumarate <=> L-Aspartate. L-Aspartate <=> Fumarate + Ammonia (R00490, EC 4.3.1.1). Catalysed by aspartate ammonia-lyase: aspA (PH4a_04620).
  L-Glutamate <=> L-Glutamine. L-Glutamine + H2O <=> L-Glutamate + Ammonia (R00256, EC 3.5.1.2, 6.3.5.5). Catalysed by glutaminase: PH4a_11355; carbamoyl-phosphate synthase large subunit: carB; carbamoyl-phosphate synthase small subunit: PH4a_10120.
  L-Glutamate <=> D-Glutamate (R00260, EC 5.1.1.3). Catalysed by glutamate racemase: PH4a_07630.
  2-Oxoglutarate <=> L-Glutamate. 2 L-Glutamate + NADP+ <=> L-Glutamine + 2-Oxoglutarate + NADPH + H+ (R00114, EC 1.4.1.13). Catalysed by glutamate synthase (NADPH) large chain: PH4a_09805; glutamate synthase (NADPH) small chain: PH4a_09800.
  L-Glutamate <=> (S)-1-Pyrroline-5-carboxylate. (S)-1-Pyrroline-5-carboxylate + NAD+ + 2 H2O <=> L-Glutamate + NADH + H+ (R00707, EC 1.2.1.88). Catalysed by RHH-type transcriptional regulator, proline utilization regulon repressor / proline dehydrogenase / delta 1-pyrroline-5-carboxylate dehydrogenase: putA.
  Glyoxylate <=> Glycolate. Glycolate + NADP+ <=> Glyoxylate + NADPH + H+ (R00465, EC 1.1.1.79). Catalysed by glyoxylate/hydroxypyruvate/2-ketogluconate reductase: PH4a_01925; glyoxylate/hydroxypyruvate reductase: PH4a_16315.
  (4R)-4-Hydroxy-2-oxoglutarate <=> L-erythro-4-Hydroxyglutamate. L-erythro-4-Hydroxyglutamate + 2-Oxoglutarate <=> (4R)-4-Hydroxy-2-oxoglutarate + L-Glutamate (R05052, EC 2.6.1.1). Catalysed by aspartate aminotransferase: PH4a_13145.
  L-erythro-4-Hydroxyglutamate <=> L-1-Pyrroline-3-hydroxy-5-carboxylate. L-1-Pyrroline-3-hydroxy-5-carboxylate + NAD+ + 2 H2O <=> L-erythro-4-Hydroxyglutamate + NADH + H+ (R04444, EC 1.2.1.88). Catalysed by RHH-type transcriptional regulator, proline utilization regulon repressor / proline dehydrogenase / delta 1-pyrroline-5-carboxylate dehydrogenase: putA.
  L-erythro-4-Hydroxyglutamate <=> L-1-Pyrroline-3-hydroxy-5-carboxylate. L-1-Pyrroline-3-hydroxy-5-carboxylate + NADP+ + 2 H2O <=> L-erythro-4-Hydroxyglutamate + NADPH + H+ (R04445, EC 1.2.1.88). Catalysed by RHH-type transcriptional regulator, proline utilization regulon repressor / proline dehydrogenase / delta 1-pyrroline-5-carboxylate dehydrogenase: putA.
  L-erythro-4-Hydroxyglutamate <=> L-4-Hydroxyglutamate semialdehyde. L-erythro-4-Hydroxyglutamate + NADH + H+ <=> L-4-Hydroxyglutamate semialdehyde + NAD+ + H2O (R05051, EC 1.2.1.88). Catalysed by RHH-type transcriptional regulator, proline utilization regulon repressor / proline dehydrogenase / delta 1-pyrroline-5-carboxylate dehydrogenase: putA.
  (4R)-4-Hydroxy-2-oxoglutarate <=> L-erythro-4-Hydroxyglutamate. D-Aspartate + (4R)-4-Hydroxy-2-oxoglutarate <=> Oxaloacetate + L-erythro-4-Hydroxyglutamate (R05053, EC 2.6.1.21). Catalysed by D-alanine transaminase: PH4a_00275.
  Pyridoxine <=> Pyridoxine phosphate. ATP + Pyridoxine <=> ADP + Pyridoxine phosphate (R01909, EC 2.7.1.35). Catalysed by pyridoxine kinase: PH4a_14525.
  Glycine <=> L-2-Amino-3-oxobutanoic acid. Acetyl-CoA + Glycine <=> CoA + L-2-Amino-3-oxobutanoic acid (R00371, EC 2.3.1.29). Catalysed by glycine C-acetyltransferase: PH4a_07295.
  Glycine <=> L-Threonine. L-Threonine <=> Glycine + Acetaldehyde (R00751, EC 4.1.2.48). Catalysed by threonine aldolase: PH4a_15165.
  L-Threonine <=> L-2-Amino-3-oxobutanoic acid. L-Threonine + NAD+ <=> L-2-Amino-3-oxobutanoic acid + NADH + H+ (R01465, EC 1.1.1.103). Catalysed by threonine 3-dehydrogenase: PH4a_07300.
  Ammonia <=> Hydroxylamine. Ammonia + NAD+ + H2O <=> Hydroxylamine + NADH + H+ (R00143, EC 1.7.99.1). Catalysed by hydroxylamine reductase: PH4a_02475.
  Ammonia <=> Carbamoyl phosphate. ATP + Ammonia + HCO3- <=> ADP + Carbamoyl phosphate + H2O (R00150, EC 2.7.2.2). Catalysed by carbamate kinase: PH4a_03305, arcC (PH4a_08965), PH4a_09505.
  Carbamoyl phosphate + Oxamate <=> Oxalureate. Carbamoyl phosphate + Oxamate <=> Orthophosphate + Oxalureate (R02937, EC 2.1.3.5). Catalysed by oxamate carbamoyltransferase subunit AllF: PH4a_03320.
  L-Aspartate <=> D-Aspartate (R00491, EC 5.1.1.13). Catalysed by aspartate racemase: PH4a_05220.
  Acetate <=> Acetyl adenylate. ATP + Acetate <=> Diphosphate + Acetyl adenylate (R00316, EC 6.2.1.1). Catalysed by acetyl-CoA synthetase: acs.
  Acetyl adenylate <=> Acetyl-CoA. Acetyl adenylate + CoA <=> AMP + Acetyl-CoA (R00236, EC 6.2.1.1). Catalysed by acetyl-CoA synthetase: acs.
  Acetaldehyde <=> Acetate. Acetaldehyde + NAD+ + H2O <=> Acetate + NADH + H+ (R00710, EC 1.2.1.3). Catalysed by aldehyde dehydrogenase (NAD+): PH4a_02480.
  alpha-D-Ribose 1,2-cyclic phosphate 5-phosphate <=> D-Ribose 1,5-bisphosphate. alpha-D-Ribose 1,2-cyclic phosphate 5-phosphate + H2O <=> D-Ribose 1,5-bisphosphate (R10205, EC 3.1.4.55). Catalysed by phosphoribosyl 1,2-cyclic phosphate phosphodiesterase: PH4a_06415.
  Acetyl phosphate <=> Acetate. Acetyl phosphate + H2O <=> Acetate + Orthophosphate (R00317, EC 3.6.1.7). Catalysed by acylphosphatase: PH4a_13275.
  Pyruvate <=> Acetyl-CoA. Acetyl-CoA + Formate <=> CoA + Pyruvate (R00212, EC 2.3.1.54). Catalysed by formate C-acetyltransferase: pflB (PH4a_13015).
  Pyruvate <=> (R)-Lactate. (R)-Lactate + NAD+ <=> Pyruvate + NADH + H+ (R00704, EC 1.1.1.28). Catalysed by D-lactate dehydrogenase (quinone): PH4a_13550; D-lactate dehydrogenase: PH4a_16035.
  Pyruvate <=> L-Cysteine. L-Cysteine + H2O <=> Hydrogen sulfide + Pyruvate + Ammonia (R00782, EC 4.4.1.13). Catalysed by cysteine-S-conjugate beta-lyase: PH4a_10155, metC; cysteine-S-conjugate beta-lyase: PH4a_09550.
  L-Cystine <=> Thiocysteine. L-Cystine + H2O <=> Pyruvate + Ammonia + Thiocysteine (R02408, EC 4.4.1.13). Catalysed by cysteine-S-conjugate beta-lyase: PH4a_10155, metC; cysteine-S-conjugate beta-lyase: PH4a_09550.
  L-Cysteate <=> 3-Sulfopyruvate. L-Cysteate + 2-Oxoglutarate <=> 3-Sulfopyruvate + L-Glutamate (R02433, EC 2.6.1.1). Catalysed by aspartate aminotransferase: PH4a_13145.
  Pyruvate <=> D-Alanine. D-Alanine + 2-Oxoglutarate <=> Pyruvate + D-Glutamate (R01148, EC 2.6.1.21). Catalysed by D-alanine transaminase: PH4a_00275.
  D-Alanine <=> D-Alanyl-D-alanine. ATP + 2 D-Alanine <=> ADP + Orthophosphate + D-Alanyl-D-alanine (R01150, EC 6.3.2.4). Catalysed by D-alanine-D-alanine ligase: PH4a_15390.
  Pyruvate <=> D-Alanine. D-Amino acid + Pyruvate <=> 2-Oxo acid + D-Alanine (R01344, EC 2.6.1.21). Catalysed by D-alanine transaminase: PH4a_00275.
  Pyruvate <=> Mercaptopyruvate. Mercaptopyruvate + Thioredoxin <=> Hydrogen sulfide + Pyruvate + Thioredoxin disulfide (R03105, EC 2.8.1.2). Catalysed by thiosulfate/3-mercaptopyruvate sulfurtransferase: PH4a_12570.
  L-Cysteine <=> D-Cysteine (R00903, EC 5.1.1.10). Catalysed by amino-acid racemase: PH4a_00590.
  Pyruvate <=> Acetate. Pyruvate + Ubiquinone + H2O <=> Acetate + Ubiquinol + CO2 (R03145, EC 1.2.5.1). Catalysed by pyruvate dehydrogenase (quinone): PH4a_07570.
  3-Sulfinylpyruvate <=> 3-Sulfino-L-alanine. 3-Sulfino-L-alanine + 2-Oxoglutarate <=> 3-Sulfinylpyruvate + L-Glutamate (R02619, EC 2.6.1.1). Catalysed by aspartate aminotransferase: PH4a_13145.
  L-Cysteine + [Enzyme]-cysteine <=> [Enzyme]-S-sulfanylcysteine. [Enzyme]-cysteine + L-Cysteine <=> [Enzyme]-S-sulfanylcysteine + L-Alanine (R07460, EC 2.8.1.7). Catalysed by cysteine desulfurase: PH4a_01525.
  3-Sulfino-L-alanine <=> Hypotaurine. 3-Sulfino-L-alanine <=> Hypotaurine + CO2 (R02466, EC 4.1.1.15). Catalysed by glutamate decarboxylase: PH4a_06555.
  Taurine <=> L-Cysteate. L-Cysteate <=> Taurine + CO2 (R01682, EC 4.1.1.15). Catalysed by glutamate decarboxylase: PH4a_06555.
  Pyruvate <=> (R)-Lactate. (R)-Lactate + Quinone <=> Pyruvate + Hydroquinone (R11591, EC 1.1.5.12). Catalysed by D-lactate dehydrogenase (quinone): PH4a_13550.
  Mercaptopyruvate <=> L-Cysteine. L-Cysteine + 2-Oxoglutarate <=> Mercaptopyruvate + Glutamate (R00896, EC 2.6.1.1). Catalysed by aspartate aminotransferase: PH4a_13145.
  Methylglyoxal <=> Hydroxyacetone. Methylglyoxal + NADPH + H+ <=> Hydroxyacetone + NADP+ (R02528, EC 1.1.1.-). Catalysed by NADP-dependent alcohol dehydrogenase: PH4a_10140.
  Phosphoenolpyruvate <=> Pyruvate. Nucleoside triphosphate + Pyruvate <=> NDP + Phosphoenolpyruvate (R02320, EC 2.7.1.40). Catalysed by pyruvate kinase: pyk, PH4a_14420.
  2-Oxoglutarate <=> Succinyl-CoA. 2-Oxoglutarate + CoA + NAD+ <=> Succinyl-CoA + CO2 + NADH + H+ (R08549, EC 1.2.1.105). Catalysed by 2-oxoglutarate dehydrogenase E1 component: PH4a_12195; dihydrolipoyl dehydrogenase: lpdA; 2-oxoglutarate dehydrogenase E2 component (dihydrolipoamide succinyltransferase): PH4a_12200.
  D-Glutamate <=> D-Glutamine. D-Glutamine + H2O <=> D-Glutamate + Ammonia (R01579, EC 3.5.1.2). Catalysed by glutaminase: PH4a_11355.
  L-Glutamine <=> D-Glutamine (R00579, EC 5.1.1.10). Catalysed by amino-acid racemase: PH4a_00590.
  5'-Methylthioadenosine <=> 5'-S-Methyl-5'-thioinosine. 5'-Methylthioadenosine + H2O <=> 5'-S-Methyl-5'-thioinosine + Ammonia (R09660, EC 3.5.4.31). Catalysed by 5-methylthioadenosine/S-adenosylhomocysteine deaminase: PH4a_15230.
  2-Methylprop-2-enoyl-CoA <=> (S)-3-Hydroxyisobutyryl-CoA. 2-Methylprop-2-enoyl-CoA + H2O <=> (S)-3-Hydroxyisobutyryl-CoA (R04224, EC 4.2.1.17). Catalysed by 3-hydroxyacyl-CoA dehydrogenase / enoyl-CoA hydratase / 3-hydroxybutyryl-CoA epimerase: PH4a_00795; 3-hydroxyacyl-CoA dehydrogenase / enoyl-CoA hydratase / 3-hydroxybutyryl-CoA epimerase / enoyl-CoA isomerase: PH4a_09125.
  (S)-Methylmalonate semialdehyde <=> Methylmalonate. (S)-Methylmalonate semialdehyde + NAD+ + H2O <=> Methylmalonate + NADH + H+ (R03869, EC 1.2.1.3). Catalysed by aldehyde dehydrogenase (NAD+): PH4a_02480.
  (9Z,12Z,15Z)-Octadecatrienoic acid <=> Phosphatidylcholine. Phosphatidylcholine + H2O <=> 1-Acyl-sn-glycero-3-phosphocholine + (9Z,12Z,15Z)-Octadecatrienoic acid (R07859, EC 3.1.1.4). Catalysed by phospholipase A1/A2: PH4a_08190.
  (9Z,12Z,15Z)-Octadecatrienoic acid <=> Phosphatidylcholine. Phosphatidylcholine + H2O <=> 2-Acyl-sn-glycero-3-phosphocholine + (9Z,12Z,15Z)-Octadecatrienoic acid (R07860, EC 3.1.1.32). Catalysed by phospholipase A1/A2: PH4a_08190.
  D-Phenylalanine <=> Phenylpyruvate. D-Phenylalanine + H2O + Quinone <=> Phenylpyruvate + Ammonia + Hydroquinone (R01374, EC 1.4.5.1). Catalysed by D-amino-acid dehydrogenase: PH4a_16885.
  D-Phenylalanine <=> Phenylpyruvate. D-Phenylalanine + 2-Oxoglutarate <=> Phenylpyruvate + D-Glutamate (R01582, EC 2.6.1.21). Catalysed by D-alanine transaminase: PH4a_00275.
  L-Phenylalanine <=> N-Acetyl-L-phenylalanine. Acetyl-CoA + L-Phenylalanine <=> CoA + N-Acetyl-L-phenylalanine (R00693, EC 2.3.1.53). Catalysed by L-phenylalanine/L-methionine N-acetyltransferase: PH4a_09015.
  4-Hydroxyphenylacetate <=> 3,4-Dihydroxyphenylacetate. 4-Hydroxyphenylacetate + Oxygen + NADH + H+ <=> 3,4-Dihydroxyphenylacetate + NAD+ + H2O (R02698, EC 1.14.14.9). Catalysed by flavin reductase (NADH): hpaC.
  Itaconate <=> Itaconyl-CoA. ATP + Itaconate + CoA <=> ADP + Orthophosphate + Itaconyl-CoA (R02404, EC 6.2.1.5). Catalysed by succinyl-CoA synthetase alpha subunit: PH4a_12210; succinyl-CoA synthetase beta subunit: PH4a_12205.
  Glycerone phosphate <=> Methylglyoxal. Glycerone phosphate <=> Methylglyoxal + Orthophosphate (R01016, EC 4.2.3.3). Catalysed by methylglyoxal synthase: PH4a_13260.
  D-Ribulose 5-phosphate <=> D-Ribulose. ATP + D-Ribulose <=> ADP + D-Ribulose 5-phosphate (R01526, EC 2.7.1.47). Catalysed by D-ribulokinase: PH4a_06200.
  GTP <=> GMP. GTP + H2O <=> GMP + Diphosphate (R00426, EC 3.6.1.9). Catalysed by nucleoside triphosphate diphosphatase: PH4a_11060.
  GTP <=> Guanosine 3'-diphosphate 5'-triphosphate. ATP + GTP <=> AMP + Guanosine 3'-diphosphate 5'-triphosphate (R00429, EC 2.7.6.5). Catalysed by GTP pyrophosphokinase: PH4a_11055; GTP diphosphokinase / guanosine-3',5'-bis(diphosphate) 3'-diphosphatase: PH4a_05895.
  Guanosine 3'-diphosphate 5'-triphosphate <=> Guanosine 3',5'-bis(diphosphate). Guanosine 3'-diphosphate 5'-triphosphate + H2O <=> Guanosine 3',5'-bis(diphosphate) + Orthophosphate (R03409, EC 3.6.1.11, 3.6.1.40). Catalysed by exopolyphosphatase / guanosine-5'-triphosphate,3'-diphosphate pyrophosphatase: PH4a_08010, PH4a_17545.
  Guanosine 3',5'-bis(diphosphate) <=> GDP. Guanosine 3',5'-bis(diphosphate) + H2O <=> GDP + Diphosphate (R00336, EC 3.1.7.2). Catalysed by GTP diphosphokinase / guanosine-3',5'-bis(diphosphate) 3'-diphosphatase: PH4a_05895.
  GDP <=> GTP. GTP + Pyruvate <=> GDP + Phosphoenolpyruvate (R00430, EC 2.7.1.40). Catalysed by pyruvate kinase: pyk, PH4a_14420.
  GTP <=> 3',5'-Cyclic GMP. GTP <=> 3',5'-Cyclic GMP + Diphosphate (R00434, EC 4.6.1.1). Catalysed by adenylate cyclase, class 1: PH4a_08135; adenylate cyclase, class 2: PH4a_14040.
  GMP <=> Guanosine. ATP + Guanosine <=> ADP + GMP (R01228, EC 2.7.1.73). Catalysed by inosine kinase: PH4a_03210.
  Guanine <=> GMP. GMP + Diphosphate <=> Guanine + 5-Phospho-alpha-D-ribose 1-diphosphate (R01229, EC 2.4.2.22, 2.4.2.8). Catalysed by hypoxanthine phosphoribosyltransferase: hpt (PH4a_10835); xanthine phosphoribosyltransferase: PH4a_11525.
  Xanthine <=> Xanthosine 5'-phosphate. Xanthosine 5'-phosphate + Diphosphate <=> Xanthine + 5-Phospho-alpha-D-ribose 1-diphosphate (R02142, EC 2.4.2.22, 2.4.2.8). Catalysed by hypoxanthine phosphoribosyltransferase: hpt; xanthine phosphoribosyltransferase: PH4a_11525.
  Xanthosine 5'-phosphate <=> Xanthosine. Xanthosine 5'-phosphate + H2O <=> Xanthosine + Orthophosphate (R02719, EC 3.1.3.5). Catalysed by 5'-nucleotidase: PH4a_10260; 5'/3'-nucleotidase: PH4a_03425; 5'-nucleotidase / UDP-sugar diphosphatase: ushA.
  Xanthosine <=> Xanthine. Xanthosine + Orthophosphate <=> Xanthine + alpha-D-Ribose 1-phosphate (R02297, EC 2.4.2.1). Catalysed by purine-nucleoside phosphorylase: PH4a_11305; purine-nucleoside phosphorylase: deoD.
  dGTP <=> dGMP. dGTP + H2O <=> dGMP + Diphosphate (R01855, EC 3.6.1.-). Catalysed by XTP/dITP diphosphohydrolase: PH4a_11375.
  dGTP <=> Deoxyguanosine. dGTP + H2O <=> Deoxyguanosine + Triphosphate (R01856, EC 3.1.5.1). Catalysed by dGTPase: PH4a_11045.
  Deoxyguanosine <=> dGMP. dGMP + H2O <=> Deoxyguanosine + Orthophosphate (R01968, EC 3.1.3.5, 3.1.3.89). Catalysed by 5'-nucleotidase: PH4a_10260; 5'/3'-nucleotidase: PH4a_03425; 5'-deoxynucleotidase: PH4a_00540; 5'-nucleotidase / UDP-sugar diphosphatase: ushA.
  Deoxyguanosine <=> Guanine. Deoxyguanosine + Orthophosphate <=> Guanine + 2-Deoxy-D-ribose 1-phosphate (R01969, EC 2.4.2.1). Catalysed by purine-nucleoside phosphorylase: PH4a_11305; purine-nucleoside phosphorylase: deoD.
  GTP <=> dGTP. GTP + Formate <=> dGTP + CO2 + H2O (R11633, EC 1.1.98.6). Catalysed by ribonucleoside-triphosphate reductase (formate): PH4a_08665.
  Dihydrofolate <=> Folate. Dihydrofolate + NAD+ <=> Folate + NADH + H+ (R02235, EC 1.5.1.3). Catalysed by dihydrofolate reductase: PH4a_03930.
  Folate <=> Tetrahydrofolate. Tetrahydrofolate + 2 NAD+ <=> Folate + 2 NADH + 2 H+ (R00937, EC 1.5.1.3). Catalysed by dihydrofolate reductase: PH4a_03930.
  Tetrahydrofolate <=> 10-Formyltetrahydrofolate. 10-Formyltetrahydrofolate + H2O <=> Formate + Tetrahydrofolate (R00944, EC 3.5.1.10). Catalysed by formyltetrahydrofolate deformylase: purU (PH4a_16790).
  Folinic acid <=> 5,10-Methenyltetrahydrofolate. ATP + Folinic acid + H+ <=> ADP + Orthophosphate + 5,10-Methenyltetrahydrofolate (R02301, EC 6.3.3.2). Catalysed by 5-formyltetrahydrofolate cyclo-ligase: PH4a_02115.
  Tetrahydrofolate <=> 10-Formyltetrahydrofolate. L-Methionyl-tRNA + 10-Formyltetrahydrofolate <=> Tetrahydrofolate + N-Formylmethionyl-tRNA (R03940, EC 2.1.2.9). Catalysed by methionyl-tRNA formyltransferase: PH4a_07880.
  Tetrahydrofolate <=> 5,10-Methenyltetrahydrofolate. 5'-Phosphoribosylglycinamide + 5,10-Methenyltetrahydrofolate + H2O <=> 5'-Phosphoribosyl-N-formylglycinamide + Tetrahydrofolate (R04326, EC 2.1.2.2). Catalysed by phosphoribosylglycinamide formyltransferase 1: PH4a_17530.
  Folate <=> Tetrahydrofolate. Tetrahydrofolate + 2 NADP+ <=> Folate + 2 NADPH + 2 H+ (R00940, EC 1.5.1.3). Catalysed by dihydrofolate reductase: PH4a_03930.
  Dihydrofolate <=> Folate. Dihydrofolate + NADP+ <=> Folate + NADPH + H+ (R02236, EC 1.5.1.3). Catalysed by dihydrofolate reductase: PH4a_03930.
  L-Methionine <=> Methanethiol. O-Acetyl-L-homoserine + Methanethiol <=> L-Methionine + Acetate (R00651, EC 2.5.1.49). Catalysed by O-acetylhomoserine (thiol)-lyase: PH4a_05175.
  Hydrogen sulfide <=> Thiosulfate. Thiosulfate + Menaquinol <=> Sulfite + Hydrogen sulfide + Menaquinone (R10149, EC 1.8.5.5). Catalysed by thiosulfate reductase / polysulfide reductase chain A: PH4a_01215; thiosulfate reductase electron transport protein: PH4a_01220; thiosulfate reductase cytochrome b subunit: PH4a_01225, PH4a_10310.
  Thiosulfate <=> Sulfite. Thiosulfate + Cyanide ion <=> Sulfite + Thiocyanate (R01931, EC 2.8.1.1). Catalysed by thiosulfate/3-mercaptopyruvate sulfurtransferase: PH4a_12570; thiosulfate sulfurtransferase: PH4a_06130.
  P1,P4-Bis(5'-adenosyl)tetraphosphate <=> ADP. P1,P4-Bis(5'-adenosyl)tetraphosphate + H2O <=> 2 ADP (R00125, EC 3.6.1.41). Catalysed by bis(5'-nucleosyl)-tetraphosphatase (symmetrical): apaH (PH4a_03925).
  AMP <=> Adenine. AMP + H2O <=> Adenine + D-Ribose 5-phosphate (R00182, EC 3.2.2.4). Catalysed by AMP nucleosidase: PH4a_15615; pyrimidine/purine-5'-nucleotide nucleosidase: PH4a_03735.
  Adenosine <=> Adenine. Adenosine + Orthophosphate <=> Adenine + alpha-D-Ribose 1-phosphate (R01561, EC 2.4.2.1). Catalysed by purine-nucleoside phosphorylase: PH4a_11305; purine-nucleoside phosphorylase: deoD; purine-nucleoside/S-methyl-5'-thioadenosine phosphorylase / adenosine deaminase: PH4a_11695.
  AMP <=> Adenine. AMP + Diphosphate <=> Adenine + 5-Phospho-alpha-D-ribose 1-diphosphate (R00190, EC 2.4.2.7). Catalysed by adenine phosphoribosyltransferase: PH4a_10685.
  ATP <=> AMP. ATP + H2O <=> AMP + Diphosphate (R00087, EC 3.6.1.9). Catalysed by nucleoside triphosphate diphosphatase: PH4a_11060.
  ATP <=> 3',5'-Cyclic AMP. ATP <=> 3',5'-Cyclic AMP + Diphosphate (R00089, EC 4.6.1.1). Catalysed by adenylate cyclase, class 1: PH4a_08135; adenylate cyclase, class 2: PH4a_14040.
  3',5'-Cyclic AMP <=> AMP. 3',5'-Cyclic AMP + H2O <=> AMP (R00191, EC 3.1.4.53). Catalysed by 3',5'-cyclic-AMP phosphodiesterase: PH4a_03975.
  dATP <=> dADP. dATP + Pyruvate <=> dADP + Phosphoenolpyruvate (R01138, EC 2.7.1.40). Catalysed by pyruvate kinase: pyk, PH4a_14420.
  dADP <=> dAMP. ATP + dAMP <=> ADP + dADP (R01547, EC 2.7.4.3). Catalysed by adenylate kinase: PH4a_03225.
  dAMP <=> Deoxyadenosine. dAMP + H2O <=> Deoxyadenosine + Orthophosphate (R02088, EC 3.1.3.5, 3.1.3.89). Catalysed by 5'-nucleotidase: PH4a_10260; 5'/3'-nucleotidase: PH4a_03425; 5'-deoxynucleotidase: PH4a_00540; 5'-nucleotidase / UDP-sugar diphosphatase: ushA.
  Deoxyadenosine <=> Deoxyinosine. Deoxyadenosine + H2O <=> Deoxyinosine + Ammonia (R02556, EC 3.5.4.4). Catalysed by adenosine deaminase: PH4a_14980, add.
  Deoxyadenosine <=> Adenine. Deoxyadenosine + Orthophosphate <=> Adenine + 2-Deoxy-D-ribose 1-phosphate (R02557, EC 2.4.2.1). Catalysed by purine-nucleoside phosphorylase: PH4a_11305; purine-nucleoside phosphorylase: deoD.
  ATP <=> dATP. ATP + Formate <=> dATP + CO2 + H2O (R11634, EC 1.1.98.6). Catalysed by ribonucleoside-triphosphate reductase (formate): PH4a_08665.
  Dimethyl sulfide <=> Dimethyl sulfoxide. Dimethyl sulfide + Menaquinone + H2O <=> Dimethyl sulfoxide + Menaquinol (R09501, EC 1.8.5.3). Catalysed by anaerobic dimethyl sulfoxide reductase subunit A: PH4a_00290, PH4a_15540; anaerobic dimethyl sulfoxide reductase subunit B: dmsB (PH4a_00295), dmsB (PH4a_15545); anaerobic dimethyl sulfoxide reductase subunit C: PH4a_00300, PH4a_15550.
  L-Methionine <=> Methanethiol. L-Methionine + H2O <=> Methanethiol + Ammonia + 2-Oxobutanoate (R00654, EC 4.4.1.11). Catalysed by methionine-gamma-lyase: PH4a_03500, PH4a_15355.
  L-Methionine <=> L-Methionine S-oxide. L-Methionine + Thioredoxin disulfide + H2O <=> L-Methionine S-oxide + Thioredoxin (R02025, EC 1.8.4.14). Catalysed by L-methionine (R)-S-oxide reductase: PH4a_14090.
  Cob(I)yrinate a,c diamide <=> Adenosyl cobyrinate a,c diamide. Cob(I)yrinate a,c diamide + ATP <=> Adenosyl cobyrinate a,c diamide + Triphosphate (R05220, EC 2.5.1.17). Catalysed by cob(I)alamin adenosyltransferase: cobO.
  1-(5'-Phosphoribosyl)-5-amino-4-imidazolecarboxamide <=> 5-Amino-4-imidazolecarboxyamide. 1-(5'-Phosphoribosyl)-5-amino-4-imidazolecarboxamide + Diphosphate <=> 5-Amino-4-imidazolecarboxyamide + 5-Phospho-alpha-D-ribose 1-diphosphate (R04378, EC 2.4.2.7). Catalysed by adenine phosphoribosyltransferase: PH4a_10685.
  IMP <=> Inosine. ATP + Inosine <=> ADP + IMP (R01131, EC 2.7.1.73). Catalysed by inosine kinase: PH4a_03210.
  Hypoxanthine <=> Deoxyinosine. Deoxyinosine + Orthophosphate <=> Hypoxanthine + 2-Deoxy-D-ribose 1-phosphate (R02748, EC 2.4.2.1). Catalysed by purine-nucleoside phosphorylase: PH4a_11305; purine-nucleoside phosphorylase: deoD.
  IMP <=> Hypoxanthine. IMP + Diphosphate <=> Hypoxanthine + 5-Phospho-alpha-D-ribose 1-diphosphate (R01132, EC 2.4.2.8). Catalysed by hypoxanthine phosphoribosyltransferase: hpt.
  Dimethylallyl diphosphate <=> tRNA containing 6-isopentenyladenosine. Dimethylallyl diphosphate + tRNA adenine <=> Diphosphate + tRNA containing 6-isopentenyladenosine (R01122, EC 2.5.1.75). Catalysed by tRNA dimethylallyltransferase: PH4a_08290.
  3-Methyl-2-oxobutanoic acid <=> L-Valine. L-Valine + Pyruvate <=> 3-Methyl-2-oxobutanoic acid + L-Alanine (R01215, EC 2.6.1.66). Catalysed by valine--pyruvate aminotransferase: PH4a_05855; alanine-synthesizing transaminase: PH4a_00535.
  2-Oxobutanoate <=> Propanoyl-CoA. 2-Oxobutanoate + CoA <=> Propanoyl-CoA + Formate (R06987, EC 2.3.1.54). Catalysed by formate C-acetyltransferase: pflB.
  D-Fructose <=> D-Fructose 6-phosphate. ATP + D-Fructose <=> ADP + D-Fructose 6-phosphate (R00760, EC 2.7.1.4). Catalysed by fructokinase: PH4a_03255.
  D-Fructose 1-phosphate <=> Glycerone phosphate. D-Fructose 1-phosphate <=> Glycerone phosphate + D-Glyceraldehyde (R02568, EC 4.1.2.13). Catalysed by fructose-bisphosphate aldolase, class II: PH4a_11145; fructose-bisphosphate aldolase, class I: PH4a_17615.
  D-Fructose 1-phosphate <=> D-Fructose 1,6-bisphosphate. ATP + D-Fructose 1-phosphate <=> ADP + D-Fructose 1,6-bisphosphate (R13203, EC 2.7.1.56). Catalysed by 1-phosphofructokinase: PH4a_03085.
  alpha-D-Glucose <=> beta-D-Glucose (R01602, EC 5.1.3.3). Catalysed by aldose 1-epimerase: galM.
  alpha-D-Glucose <=> Dextrin. Dextrin + H2O <=> D-Glucose + Dextrin (R01791, EC 3.2.1.10). Catalysed by oligo-1,6-glucosidase: PH4a_05740.
  alpha-D-Glucose 6-phosphate <=> alpha-D-Glucose. Protein N(pi)-phospho-L-histidine + D-Glucose <=> Protein histidine + alpha-D-Glucose 6-phosphate (R02738, EC 2.7.1.199). Catalysed by sugar PTS system EIIA component: PH4a_01350; glucose PTS system EIICB or EIICBA component: PH4a_03710; maltose/glucose PTS system EIICB component: PH4a_09275.
  CTP <=> CMP. CTP + H2O <=> CMP + Diphosphate (R00515, EC 3.6.1.9, 3.6.1.-). Catalysed by nucleoside triphosphate diphosphatase: PH4a_11060; nucleoside triphosphate pyrophosphatase: PH4a_09600.
  CMP <=> Cytosine. CMP + H2O <=> Cytosine + D-Ribose 5-phosphate (R00510, EC 3.2.2.10). Catalysed by pyrimidine/purine-5'-nucleotide nucleosidase: PH4a_03735.
  CMP <=> Cytidine. CMP + H2O <=> Cytidine + Orthophosphate (R00511, EC 3.1.3.5). Catalysed by 5'-nucleotidase: PH4a_10260; 5'/3'-nucleotidase: PH4a_03425; 5'-nucleotidase / UDP-sugar diphosphatase: ushA.
  Cytidine <=> Uridine. Cytidine + H2O <=> Uridine + Ammonia (R01878, EC 3.5.4.5). Catalysed by cytidine deaminase: PH4a_12680.
  Uracil <=> Cytosine. Cytosine + H2O <=> Uracil + Ammonia (R00974, EC 3.5.4.1). Catalysed by cytosine/creatinine deaminase: PH4a_16620.
  CMP <=> Cytidine. ATP + Cytidine <=> ADP + CMP (R00513, EC 2.7.1.48). Catalysed by uridine kinase: PH4a_12705.
  CMP <=> Cytidine. UTP + Cytidine <=> UDP + CMP (R00516). Catalysed by uridine kinase: PH4a_12705.
  CMP <=> Cytidine. GTP + Cytidine <=> GDP + CMP (R00517, EC 2.7.1.48). Catalysed by uridine kinase: PH4a_12705.
  CMP <=> Cytidine. dATP + Cytidine <=> dADP + CMP (R01548). Catalysed by uridine kinase: PH4a_12705.
  CMP <=> Cytidine. dGTP + Cytidine <=> dGDP + CMP (R02091). Catalysed by uridine kinase: PH4a_12705.
  CMP <=> Cytidine. dCTP + Cytidine <=> dCDP + CMP (R02371). Catalysed by uridine kinase: PH4a_12705.
  CMP <=> Cytidine. dUTP + Cytidine <=> dUDP + CMP (R02372). Catalysed by uridine kinase: PH4a_12705.
  CDP <=> CMP. ATP + CMP <=> ADP + CDP (R00512, EC 2.7.4.25). Catalysed by CMP/dCMP kinase: PH4a_13055.
  dCTP <=> dUTP. dCTP + H2O <=> dUTP + Ammonia (R02325, EC 3.5.4.13). Catalysed by dCTP deaminase: PH4a_12710.
  dUDP <=> dUMP. ATP + dUMP <=> ADP + dUDP (R02098, EC 2.7.4.9). Catalysed by dTMP kinase: PH4a_13640.
  dUTP <=> UTP. UTP + Formate <=> dUTP + CO2 + H2O (R11635, EC 1.1.98.6). Catalysed by ribonucleoside-triphosphate reductase (formate): PH4a_08665.
  CTP <=> dCTP. CTP + Formate <=> dCTP + CO2 + H2O (R11636, EC 1.1.98.6). Catalysed by ribonucleoside-triphosphate reductase (formate): PH4a_08665.
  D-Lysine <=> 6-Amino-2-oxohexanoate. D-Lysine + 2-Oxo acid <=> 6-Amino-2-oxohexanoate + D-Amino acid (R02851, EC 2.6.1.21). Catalysed by D-alanine transaminase: PH4a_00275.
  L-Serine <=> D-Serine (R00589, EC 5.1.1.10). Catalysed by amino-acid racemase: PH4a_00590.
  D-Serine <=> Pyruvate. D-Serine <=> Pyruvate + Ammonia (R00221, EC 4.3.1.18). Catalysed by D-serine dehydratase: dsdA (PH4a_10935).
  L-Serine <=> Dehydroalanine. L-Serine <=> Dehydroalanine + H2O (R00590, EC 4.3.1.17). Catalysed by L-serine dehydratase: PH4a_12830, PH4a_17690.
  L-Serine <=> 5,10-Methylenetetrahydromethanopterin. L-Serine + 5,6,7,8-Tetrahydromethanopterin <=> 5,10-Methylenetetrahydromethanopterin + Glycine + H2O (R09099, EC 2.1.2.1). Catalysed by glycine hydroxymethyltransferase: PH4a_01560.
  Chitobiose <=> N-Acetyl-D-glucosamine. Chitobiose + H2O <=> 2 N-Acetyl-D-glucosamine (R00022, EC 3.2.1.52). Catalysed by beta-N-acetylhexosaminidase: PH4a_13675.
  Uroporphyrinogen I <=> Coproporphyrinogen I. Uroporphyrinogen I <=> Coproporphyrinogen I + 4 CO2 (R04972, EC 4.1.1.37). Catalysed by uroporphyrinogen decarboxylase: PH4a_05450.
  Heme <=> Heme O. Heme + H2O + trans,trans-Farnesyl diphosphate <=> Heme O + Diphosphate (R07411, EC 2.5.1.141). Catalysed by heme o synthase: PH4a_10510.
  Hydroxyproline <=> L-1-Pyrroline-3-hydroxy-5-carboxylate. Hydroxyproline + NAD+ <=> L-1-Pyrroline-3-hydroxy-5-carboxylate + NADH + H+ (R03291, EC 1.5.1.2). Catalysed by pyrroline-5-carboxylate reductase: PH4a_11385.
  Hydroxyproline <=> L-1-Pyrroline-3-hydroxy-5-carboxylate. Hydroxyproline + NADP+ <=> L-1-Pyrroline-3-hydroxy-5-carboxylate + NADPH + H+ (R03293, EC 1.5.1.2). Catalysed by pyrroline-5-carboxylate reductase: PH4a_11385.
  alpha-D-Ribose 1-phosphate <=> D-Ribose 5-phosphate (R01057, EC 5.4.2.2, 5.4.2.7). Catalysed by phosphoglucomutase: PH4a_12115; phosphopentomutase: deoB (PH4a_04365).
  UMP <=> UTP. UTP + H2O <=> UMP + Diphosphate (R00662, EC 3.6.1.9, 3.6.1.-). Catalysed by nucleoside triphosphate diphosphatase: PH4a_11060; nucleoside triphosphate pyrophosphatase: PH4a_09600.

The pathway described above: Metabolic pathways - Proteus hauseri
KEGG pathway phau01100
